L-Carnitine Degradation I (SMP0469322)

Organism: Ochrobactrum intermedium LMG 3301
Category: Metabolite Pathway / Metabolic
Propagated by homology from SMP0002051

Summary
L-Carnitine can stimulate anaerobic growth of E.coli when exogenous electron acceptors (i.e. nitrate, etc.) are absent. During anaerobic growth, E.coli can reduce L-carnitine to γ-butyrobetaine by CoA-linked intermediates when carbon and nitrogen are present in the system. Therefore, L-carnitine may act as external electron acceptor for anaerobic growth as well as generation of an osmoprotectant for cell.